Metabolic pathways - Siminovitchia fortis (part 7 of 7)
KEGG pathway sfor01100
Organism: Siminovitchia fortis (Prokaryotes > Bacteria > Bacilli > Siminovitchia)
The steps and any description are KEGG's general ones. This genome's genes are matched to them by orthology.

Further reactions
- sn-Glycerol 3-phosphate <=> 1-Acyl-sn-glycerol 3-phosphate. Acyl phosphate + sn-Glycerol 3-phosphate <=> 1-Acyl-sn-glycerol 3-phosphate + Orthophosphate (R12241, EC 2.3.1.275). Catalysed by acyl phosphate:glycerol-3-phosphate acyltransferase: plsY (QNH23_07205).
- 1,2-Diacyl-sn-glycerol <=> Phosphatidate. ATP + 1,2-Diacyl-sn-glycerol <=> ADP + Phosphatidate (R02240, EC 2.7.1.107). Catalysed by diacylglycerol kinase (ATP): QNH23_11605.
- Diglucosyldiacylglycerol <=> Glycerophosphoglycoglycerolipid. Phosphatidylglycerol + Diglucosyldiacylglycerol <=> 1,2-Diacyl-sn-glycerol + Glycerophosphoglycoglycerolipid (R05081, EC 2.7.8.20). Catalysed by lipoteichoic acid synthase: QNH23_05010, QNH23_11140.
- alpha-Kojibiosyldiacylglycerol <=> Glycerophosphoglycoglycerolipid. Phosphatidylglycerol + alpha-Kojibiosyldiacylglycerol <=> 1,2-Diacyl-sn-glycerol + Glycerophosphoglycoglycerolipid (R10849, EC 2.7.8.20). Catalysed by lipoteichoic acid synthase: QNH23_05010, QNH23_11140.
- N-Acetyl-D-glucosamine 6-phosphate <=> D-Glucosamine 6-phosphate. N-Acetyl-D-glucosamine 6-phosphate + H2O <=> D-Glucosamine 6-phosphate + Acetate (R02059, EC 3.5.1.25). Catalysed by N-acetylglucosamine-6-phosphate deacetylase: nagA (QNH23_15215).
- N-Acetyl-D-glucosamine 6-phosphate <=> N-Acetylmuramic acid 6-phosphate. (R)-Lactate + N-Acetyl-D-glucosamine 6-phosphate <=> N-Acetylmuramic acid 6-phosphate + H2O (R08555, EC 4.2.1.126). Catalysed by N-acetylmuramic acid 6-phosphate etherase: murQ (QNH23_15275).
- CDP-diacylglycerol <=> Phosphatidylglycerophosphate. CDP-diacylglycerol + sn-Glycerol 3-phosphate <=> CMP + Phosphatidylglycerophosphate (R01801, EC 2.7.8.5). Catalysed by CDP-diacylglycerol---glycerol-3-phosphate 3-phosphatidyltransferase: pgsA (QNH23_07715).
- Phosphatidylglycerophosphate <=> Phosphatidylglycerol. Phosphatidylglycerophosphate + H2O <=> Phosphatidylglycerol + Orthophosphate (R02029, EC 3.1.3.27). Catalysed by phosphatidylglycerophosphatase: QNH23_04615; phosphatidylglycerophosphatase B: QNH23_07010.
- Cardiolipin <=> Phosphatidylglycerol. 2 Phosphatidylglycerol <=> Cardiolipin + Glycerol (R07390, EC 2.7.8.-). Catalysed by cardiolipin synthase A/B: cls (QNH23_00660), cls (QNH23_17685).
- D-Ornithine <=> 5-Amino-2-oxopentanoic acid. D-Ornithine + 2-Oxo acid <=> 5-Amino-2-oxopentanoic acid + D-Amino acid (R02459, EC 2.6.1.21). Catalysed by D-alanine transaminase: dat.
- Glutathione <=> Cys-Gly. Glutathione + H2O <=> Cys-Gly + L-Glutamate (R00494, EC 3.4.19.13). Catalysed by gamma-glutamyltranspeptidase / glutathione hydrolase: QNH23_17190.
- Cys-Gly <=> Glycine + L-Cysteine. Cys-Gly + H2O <=> L-Cysteine + Glycine (R00899, EC 3.4.11.1). Catalysed by leucyl aminopeptidase: QNH23_01585.
- Glutathione <=> (5-L-Glutamyl)-L-amino acid. Glutathione + L-Amino acid <=> Cys-Gly + (5-L-Glutamyl)-L-amino acid (R01262, EC 2.3.2.2). Catalysed by gamma-glutamyltranspeptidase / glutathione hydrolase: QNH23_17190.
- R-S-Glutathione <=> R-S-Cysteinylglycine. R-S-Glutathione + H2O <=> R-S-Cysteinylglycine + L-Glutamate (R03916, EC 2.3.2.2). Catalysed by gamma-glutamyltranspeptidase / glutathione hydrolase: QNH23_17190.
- R-S-Cysteinylglycine <=> S-Substituted L-cysteine. R-S-Cysteinylglycine + H2O <=> S-Substituted L-cysteine + Glycine (R04951, EC 3.4.11.1). Catalysed by leucyl aminopeptidase: QNH23_01585.
- Glutathione disulfide <=> Glutathione. Hydrogen peroxide + 2 Glutathione <=> Glutathione disulfide + 2 H2O (R00274, EC 1.11.1.9). Catalysed by glutathione peroxidase: QNH23_15645.
- L-Fuculose 1-phosphate <=> Glycerone phosphate. L-Fuculose 1-phosphate <=> Glycerone phosphate + (S)-Lactaldehyde (R02262, EC 4.1.2.17). Catalysed by L-fuculose-phosphate aldolase: QNH23_15035.
- Nitroalkane <=> Nitrite. Ethylnitronate + Oxygen + Reduced FMN <=> Acetaldehyde + Nitrite + FMN + H2O (R00025, EC 1.13.12.16). Catalysed by nitronate monooxygenase: QNH23_09695, QNH23_13345.
- (R)-Malate <=> Pyruvate. (R)-Malate + NAD+ <=> Pyruvate + CO2 + NADH + H+ (R00215, EC 1.1.1.83). Catalysed by tartrate dehydrogenase/decarboxylase / D-malate dehydrogenase: QNH23_07170, QNH23_09155.
- 4-Hydroxy-2-oxoglutarate <=> Glyoxylate. 4-Hydroxy-2-oxoglutarate <=> Pyruvate + Glyoxylate (R00470, EC 4.1.3.42). Catalysed by 2-dehydro-3-deoxyphosphogluconate aldolase / (4S)-4-hydroxy-2-oxoglutarate aldolase: QNH23_14060.
- L-Asparagine <=> L-Aspartate. L-Asparagine + H2O <=> L-Aspartate + Ammonia (R00485, EC 3.5.1.1). Catalysed by L-asparaginase: QNH23_05685.
- Formamide <=> Ammonia. Formamide + H2O <=> Formate + Ammonia (R00524, EC 3.5.1.49). Catalysed by formamidase: QNH23_13795.
- Nitrile <=> Ammonia. Nitrile + 2 H2O <=> Carboxylate + Ammonia (R00540, EC 3.5.5.1). Catalysed by nitrilase: QNH23_01300.
- L-Asparagine <=> L-Aspartate. ATP + L-Aspartate + L-Glutamine + H2O <=> AMP + Diphosphate + L-Asparagine + L-Glutamate (R00578, EC 6.3.5.4). Catalysed by asparagine synthase (glutamine-hydrolysing): asnB (QNH23_02105).
- ITP <=> IDP. ITP + H2O <=> IDP + Orthophosphate (R00719, EC 3.6.1.73). Catalysed by inosine/xanthosine triphosphatase: QNH23_02280.
- ITP <=> IMP. ITP + H2O <=> IMP + Diphosphate (R00720, EC 3.6.1.66). Catalysed by XTP/dITP diphosphohydrolase: QNH23_03490.
- ITP <=> IDP. ATP + IDP <=> ADP + ITP (R00722, EC 2.7.4.6). Catalysed by nucleoside-diphosphate kinase: ndk.
- Ethanol <=> Acetaldehyde. Ethanol + NAD+ <=> Acetaldehyde + NADH + H+ (R00754, EC 1.1.1.1). Catalysed by S-(hydroxymethyl)glutathione dehydrogenase / alcohol dehydrogenase: QNH23_10750; alcohol dehydrogenase, propanol-preferring: adhP.
- D-Ribose <=> D-Ribose 5-phosphate. ATP + D-Ribose <=> ADP + D-Ribose 5-phosphate (R01051, EC 2.7.1.15). Catalysed by ribokinase: rbsK (QNH23_09530).
- ADP-ribose <=> D-Ribose 5-phosphate. ADP-ribose + H2O <=> AMP + D-Ribose 5-phosphate (R01054, EC 3.6.1.13, 3.6.1.-). Catalysed by ADP-ribose diphosphatase: QNH23_05470.
- O-Acetyl-L-homoserine <=> L-Homocysteine. O-Acetyl-L-homoserine + Hydrogen sulfide <=> L-Homocysteine + Acetate (R01287, EC 2.5.1.49). Catalysed by O-acetylhomoserine (thiol)-lyase: QNH23_00680, QNH23_13305.
- Acyl-[acyl-carrier protein] <=> trans-2,3-Dehydroacyl-[acyl-carrier protein]. Acyl-[acyl-carrier protein] + NADP+ <=> trans-2,3-Dehydroacyl-[acyl-carrier protein] + NADPH + H+ (R01404, EC 1.3.1.10, 1.3.1.104). Catalysed by enoyl-[acyl-carrier protein] reductase I: fabI; enoyl-[acyl-carrier protein] reductase III: fabL.
- 5-Methylcytosine <=> Thymine. 5-Methylcytosine + H2O <=> Thymine + Ammonia (R01411, EC 3.5.4.1). Catalysed by cytosine/creatinine deaminase: QNH23_16675.
- Cob(I)alamin <=> Cobamide coenzyme. ATP + Cob(I)alamin <=> Triphosphate + Cobamide coenzyme (R01492, EC 2.5.1.17). Catalysed by cob(I)alamin adenosyltransferase: QNH23_10350.
- Butanoic acid <=> Butanoyl-CoA. Butanoyl-CoA + Acetate <=> Butanoic acid + Acetyl-CoA (R01179, EC 2.8.3.8). Catalysed by acetate CoA/acetoacetate CoA-transferase alpha subunit: QNH23_13915; acetate CoA/acetoacetate CoA-transferase beta subunit: QNH23_13910.
- (R)-S-Lactoylglutathione <=> (R)-Lactate. (R)-S-Lactoylglutathione + H2O <=> Glutathione + (R)-Lactate (R01736, EC 3.1.2.6). Catalysed by hydroxyacylglutathione hydrolase: QNH23_05020.
- 2-Keto-D-gluconic acid <=> D-Gluconic acid. D-Gluconic acid + NADP+ <=> 2-Keto-D-gluconic acid + NADPH + H+ (R01739, EC 1.1.1.215). Catalysed by glyoxylate/hydroxypyruvate/2-ketogluconate reductase: QNH23_11025, QNH23_14030.
- 2-Keto-D-gluconic acid <=> D-Gluconic acid. D-Gluconic acid + FAD <=> 2-Keto-D-gluconic acid + FADH2 (R01741, EC 1.1.99.3). Catalysed by gluconate 2-dehydrogenase alpha chain: QNH23_06930, QNH23_09980; gluconate 2-dehydrogenase gamma chain: QNH23_06925, QNH23_09985.
- O-Acetyl-L-homoserine <=> L-Homoserine. Acetyl-CoA + L-Homoserine <=> CoA + O-Acetyl-L-homoserine (R01776, EC 2.3.1.31). Catalysed by homoserine O-succinyltransferase/O-acetyltransferase: metA.
- O-Acetyl-L-homoserine <=> L-Homocysteine. O-Acetyl-L-homoserine + Thiosulfate + Thioredoxin + H+ <=> L-Homocysteine + Sulfite + Thioredoxin disulfide + Acetate (R02026). Catalysed by cystathionine gamma-synthase: QNH23_17335; O-acetylhomoserine (thiol)-lyase: QNH23_00680, QNH23_13305.
- Imidazole-4-acetaldehyde <=> Imidazole-4-acetate. Imidazole-4-acetaldehyde + NAD+ + H2O <=> Imidazole-4-acetate + NADH + H+ (R04065, EC 1.2.1.3). Catalysed by aldehyde dehydrogenase (NAD+): QNH23_07175, QNH23_07345, QNH23_12875, QNH23_13985, QNH23_14610.
- (S)-Lactaldehyde <=> Methylglyoxal. (S)-Lactaldehyde + NADP+ <=> Methylglyoxal + NADPH + H+ (R02260, EC 1.1.1.283). Catalysed by methylglyoxal/glyoxal reductase: QNH23_10055.
- Nicotinamide-beta-riboside <=> Nicotinamide. Nicotinamide-beta-riboside + Orthophosphate <=> Nicotinamide + alpha-D-Ribose 1-phosphate (R02294, EC 2.4.2.1). Catalysed by purine-nucleoside phosphorylase: deoD.
- Nicotinamide D-ribonucleotide <=> NAD+. ATP + Nicotinamide D-ribonucleotide <=> Diphosphate + NAD+ (R00137, EC 2.7.7.18). Catalysed by nicotinate-nucleotide adenylyltransferase: QNH23_04635.
- Deoxycytidine <=> Deoxyuridine. Deoxycytidine + H2O <=> Deoxyuridine + Ammonia (R02485, EC 3.5.4.5). Catalysed by cytidine deaminase: QNH23_04820.
- Deoxyuridine <=> dUMP. ATP + Deoxyuridine <=> ADP + dUMP (R02099, EC 2.7.1.21). Catalysed by thymidine kinase: QNH23_17805.
- Deoxyuridine <=> Uracil. Deoxyuridine + Orthophosphate <=> Uracil + 2-Deoxy-D-ribose 1-phosphate (R02484, EC 2.4.2.2, 2.4.2.1). Catalysed by pyrimidine-nucleoside phosphorylase: QNH23_00140; purine-nucleoside phosphorylase: deoD.
- (R)-S-Lactoylglutathione <=> Methylglyoxal. (R)-S-Lactoylglutathione <=> Glutathione + Methylglyoxal (R02530, EC 4.4.1.5). Catalysed by lactoylglutathione lyase: QNH23_16540.
- 2-Deoxy-D-ribose 1-phosphate <=> 2-Deoxy-D-ribose 5-phosphate (R02749, EC 5.4.2.7). Catalysed by phosphopentomutase: deoB.
- 2-Deoxy-D-ribose 5-phosphate <=> D-Glyceraldehyde 3-phosphate. 2-Deoxy-D-ribose 5-phosphate <=> D-Glyceraldehyde 3-phosphate + Acetaldehyde (R01066, EC 4.1.2.4). Catalysed by deoxyribose-phosphate aldolase: deoC (QNH23_04745).
- 2-Deoxy-D-ribose 5-phosphate <=> Deoxyribose. 2-Deoxy-D-ribose 5-phosphate + ADP <=> Deoxyribose + ATP (R02750, EC 2.7.1.15). Catalysed by ribokinase: rbsK.
- 3-Oxoacyl-[acyl-carrier protein] <=> (3R)-3-Hydroxyacyl-[acyl-carrier protein]. (3R)-3-Hydroxyacyl-[acyl-carrier protein] + NADP+ <=> 3-Oxoacyl-[acyl-carrier protein] + NADPH + H+ (R02767, EC 1.1.1.100). Catalysed by 3-oxoacyl-[acyl-carrier protein] reductase: QNH23_03845, QNH23_07165, QNH23_07735, fabG, QNH23_08960, QNH23_12475, QNH23_16365, QNH23_16740.
- (3R)-3-Hydroxyacyl-[acyl-carrier protein] <=> trans-2,3-Dehydroacyl-[acyl-carrier protein]. (3R)-3-Hydroxyacyl-[acyl-carrier protein] <=> trans-2,3-Dehydroacyl-[acyl-carrier protein] + H2O (R10208, EC 4.2.1.59). Catalysed by 3-hydroxyacyl-[acyl-carrier-protein] dehydratase: fabZ.
- UDP-N-acetylmuramoyl-L-alanine <=> UDP-N-acetylmuramoyl-L-alanyl-D-glutamate. ATP + UDP-N-acetylmuramoyl-L-alanine + D-Glutamate <=> ADP + Orthophosphate + UDP-N-acetylmuramoyl-L-alanyl-D-glutamate (R02783, EC 6.3.2.9). Catalysed by UDP-N-acetylmuramoylalanine--D-glutamate ligase: murD (QNH23_08475).
- UDP-N-acetylmuramoyl-L-alanyl-gamma-D-glutamyl-L-lysine <=> UDPMurNAc(oyl-L-Ala-D-gamma-Glu-L-Lys-D-Ala-D-Ala). ATP + UDP-N-acetylmuramoyl-L-alanyl-gamma-D-glutamyl-L-lysine + D-Alanyl-D-alanine <=> ADP + Orthophosphate + UDPMurNAc(oyl-L-Ala-D-gamma-Glu-L-Lys-D-Ala-D-Ala) (R04573, EC 6.3.2.10). Catalysed by UDP-N-acetylmuramoyl-tripeptide--D-alanyl-D-alanine ligase: murF.
- UDPMurNAc(oyl-L-Ala-D-gamma-Glu-L-Lys-D-Ala-D-Ala) <=> MurAc(oyl-L-Ala-D-gamma-Glu-L-Lys-D-Ala-D-Ala)-diphospho-undecaprenol. UDPMurNAc(oyl-L-Ala-D-gamma-Glu-L-Lys-D-Ala-D-Ala) + di-trans,poly-cis-Undecaprenyl phosphate <=> UMP + MurAc(oyl-L-Ala-D-gamma-Glu-L-Lys-D-Ala-D-Ala)-diphospho-undecaprenol (R05629, EC 2.7.8.13). Catalysed by phospho-N-acetylmuramoyl-pentapeptide-transferase: mraY.
- MurAc(oyl-L-Ala-D-gamma-Glu-L-Lys-D-Ala-D-Ala)-diphospho-undecaprenol <=> Undecaprenyl-diphospho-N-acetylmuramoyl-(N-acetylglucosamine)-L-alanyl-gamma-D-glutamyl-L-lysyl-D-alanyl-D-alanine. MurAc(oyl-L-Ala-D-gamma-Glu-L-Lys-D-Ala-D-Ala)-diphospho-undecaprenol + UDP-N-acetyl-alpha-D-glucosamine <=> Undecaprenyl-diphospho-N-acetylmuramoyl-(N-acetylglucosamine)-L-alanyl-gamma-D-glutamyl-L-lysyl-D-alanyl-D-alanine + UDP (R05662, EC 2.4.1.227). Catalysed by UDP-N-acetylglucosamine--N-acetylmuramyl-(pentapeptide) pyrophosphoryl-undecaprenol N-acetylglucosamine transferase: murG.
- XTP <=> Xanthosine 5'-phosphate. XTP + H2O <=> Xanthosine 5'-phosphate + Diphosphate (R02720, EC 3.6.1.66). Catalysed by XTP/dITP diphosphohydrolase: QNH23_03490.
- Pantetheine <=> Pantetheine 4'-phosphate. ATP + Pantetheine <=> ADP + Pantetheine 4'-phosphate (R02971, EC 2.7.1.33). Catalysed by type III pantothenate kinase: QNH23_15700.
- UDP-N-acetylmuramoyl-L-alanine <=> UDP-N-acetylmuramate. ATP + UDP-N-acetylmuramate + L-Alanine <=> ADP + Orthophosphate + UDP-N-acetylmuramoyl-L-alanine (R03193, EC 6.3.2.8). Catalysed by UDP-N-acetylmuramate--alanine ligase: murC (QNH23_02395).
- O-Acetyl-L-homoserine <=> L-Cystathionine. O-Acetyl-L-homoserine + L-Cysteine <=> L-Cystathionine + Acetate (R03217, EC 2.5.1.48). Catalysed by cystathionine gamma-synthase: QNH23_17335.
- 4-Trimethylammoniobutanal <=> 4-Trimethylammoniobutanoate. 4-Trimethylammoniobutanal + NAD+ + H2O <=> 4-Trimethylammoniobutanoate + NADH + H+ (R03283, EC 1.2.1.3). Catalysed by aldehyde dehydrogenase (NAD+): QNH23_07175, QNH23_07345, QNH23_12875, QNH23_13985, QNH23_14610.
- 3-Hydroxyphenylacetate <=> 3,4-Dihydroxyphenylacetate. 3-Hydroxyphenylacetate + Oxygen + NADH + H+ <=> 3,4-Dihydroxyphenylacetate + NAD+ + H2O (R03299, EC 1.14.14.9). Catalysed by 4-hydroxyphenylacetate 3-monooxygenase: hpaB.
- 2',3'-Cyclic AMP <=> 3'-AMP. 2',3'-Cyclic AMP + H2O <=> 3'-AMP (R03537, EC 3.1.4.16). Catalysed by 2',3'-cyclic-nucleotide 2'-phosphodiesterase / 3'-nucleotidase: QNH23_17460; 2',3'-cyclic-nucleotide 2'-phosphodiesterase: QNH23_07695.
- 3'-AMP <=> Adenosine. 3'-AMP + H2O <=> Adenosine + Orthophosphate (R01562, EC 3.1.3.6). Catalysed by 2',3'-cyclic-nucleotide 2'-phosphodiesterase / 3'-nucleotidase: QNH23_17460.
- 2',3'-Cyclic UMP <=> 3'-UMP. 2',3'-Cyclic UMP + H2O <=> 3'-UMP (R03538, EC 3.1.4.16). Catalysed by 2',3'-cyclic-nucleotide 2'-phosphodiesterase / 3'-nucleotidase: QNH23_17460; 2',3'-cyclic-nucleotide 2'-phosphodiesterase: QNH23_07695.
- 3'-UMP <=> Uridine. 3'-UMP + H2O <=> Uridine + Orthophosphate (R01877, EC 3.1.3.6). Catalysed by 2',3'-cyclic-nucleotide 2'-phosphodiesterase / 3'-nucleotidase: QNH23_17460.
- Carbamate <=> Carbamoyl phosphate. ATP + Carbamate <=> ADP + Carbamoyl phosphate (R01395, EC 6.3.5.5). Catalysed by carbamoyl-phosphate synthase large subunit: QNH23_07110, carB, QNH23_11185; carbamoyl-phosphate synthase small subunit: QNH23_07115, QNH23_08345.
- D-Allose 6-phosphate <=> D-Allulose 6-phosphate (R09030, EC 5.3.1.6). Catalysed by ribose 5-phosphate isomerase B: rpiB.
- L-Selenocysteine <=> L-Alanine + Hydrogen selenide. L-Selenocysteine + Reduced acceptor <=> Hydrogen selenide + L-Alanine + Acceptor (R03599, EC 4.4.1.16). Catalysed by cysteine desulfurase / selenocysteine lyase: QNH23_01435.
- Selenophosphoric acid <=> L-Selenocysteinyl-tRNA(Sec). L-Seryl-tRNA(Sec) + Selenophosphoric acid <=> L-Selenocysteinyl-tRNA(Sec) + Orthophosphate (R08219, EC 2.9.1.1). Catalysed by L-seryl-tRNA(Ser) seleniumtransferase: selA (QNH23_12580).
- Phylloquinone <=> Phylloquinol. Phylloquinone + NADH + H+ <=> Phylloquinol + NAD+ (R03816, EC 1.6.5.2). Catalysed by NAD(P)H dehydrogenase (quinone): wrbA.
- Glutaminyl-tRNA <=> L-Glutamyl-tRNA(Gln). Glutaminyl-tRNA + L-Glutamate + Orthophosphate + ADP <=> L-Glutamyl-tRNA(Gln) + L-Glutamine + ATP + H2O (R03905, EC 6.3.5.7). Catalysed by aspartyl-tRNA(Asn)/glutamyl-tRNA(Gln) amidotransferase subunit A: QNH23_01605, QNH23_06130, gatA (QNH23_11690); aspartyl-tRNA(Asn)/glutamyl-tRNA(Gln) amidotransferase subunit B: gatB (QNH23_11685); aspartyl-tRNA(Asn)/glutamyl-tRNA(Gln) amidotransferase subunit C: gatC (QNH23_11695).
- L-Glutamyl-tRNA(Gln) <=> L-Glutamate. ATP + L-Glutamate + tRNA(Gln) <=> AMP + Diphosphate + L-Glutamyl-tRNA(Gln) (R03651, EC 6.1.1.24). Catalysed by nondiscriminating glutamyl-tRNA synthetase: gltX.
- 2',3'-Cyclic CMP <=> 3'-CMP. 2',3'-Cyclic CMP + H2O <=> 3'-CMP (R03929, EC 3.1.4.16). Catalysed by 2',3'-cyclic-nucleotide 2'-phosphodiesterase / 3'-nucleotidase: QNH23_17460; 2',3'-cyclic-nucleotide 2'-phosphodiesterase: QNH23_07695.
- 3'-CMP <=> Cytidine. 3'-CMP + H2O <=> Cytidine + Orthophosphate (R02370, EC 3.1.3.6). Catalysed by 2',3'-cyclic-nucleotide 2'-phosphodiesterase / 3'-nucleotidase: QNH23_17460.
- 2-Hydroxyglutarate <=> 2-Hydroxyglutaryl-CoA. Acetyl-CoA + 2-Hydroxyglutarate <=> Acetate + 2-Hydroxyglutaryl-CoA (R04000, EC 2.8.3.12). Catalysed by glutaconate CoA-transferase, subunit A: QNH23_11085, QNH23_11095; glutaconate CoA-transferase, subunit B: QNH23_11080, QNH23_11090.
- 3-Hydroxyisovaleryl-CoA <=> 3-Methylcrotonyl-CoA. 3-Hydroxyisovaleryl-CoA <=> 3-Methylcrotonyl-CoA + H2O (R04137, EC 4.2.1.17). Catalysed by enoyl-CoA hydratase: QNH23_10105.
- (2S,3S)-3-Hydroxy-2-methylbutanoyl-CoA <=> 2-Methylbut-2-enoyl-CoA. (2S,3S)-3-Hydroxy-2-methylbutanoyl-CoA <=> 2-Methylbut-2-enoyl-CoA + H2O (R04204, EC 4.2.1.17). Catalysed by enoyl-CoA hydratase: QNH23_10105.
- 2-Methylbut-2-enoyl-CoA <=> (S)-2-Methylbutanoyl-CoA. (S)-2-Methylbutanoyl-CoA + Acceptor <=> 2-Methylbut-2-enoyl-CoA + Reduced acceptor (R03172, EC 1.3.8.1). Catalysed by butyryl-CoA dehydrogenase: QNH23_17730.
- 5-Hydroxyindoleacetaldehyde <=> 5-Hydroxyindoleacetate. 5-Hydroxyindoleacetaldehyde + NAD+ + H2O <=> 5-Hydroxyindoleacetate + H+ + NADH (R04903, EC 1.2.1.3). Catalysed by aldehyde dehydrogenase (NAD+): QNH23_07175, QNH23_07345, QNH23_12875, QNH23_13985, QNH23_14610.
- L-Selenocysteine <=> L-Selenocystathionine. O-Phosphorylhomoserine + L-Selenocysteine <=> L-Selenocystathionine + Orthophosphate (R04944, EC 2.5.1.48). Catalysed by cystathionine gamma-synthase: QNH23_17335.
- L-Selenocystathionine <=> Selenohomocysteine. L-Selenocystathionine + H2O <=> Selenohomocysteine + Ammonia + Pyruvate (R04941, EC 4.4.1.13). Catalysed by cysteine-S-conjugate beta-lyase: QNH23_01645.
- Selenohomocysteine <=> L-Selenomethionine. Selenohomocysteine + 5-Methyltetrahydropteroyltri-L-glutamate <=> L-Selenomethionine + Tetrahydropteroyltri-L-glutamate (R09365, EC 2.1.1.13, 2.1.1.14). Catalysed by 5-methyltetrahydropteroyltriglutamate--homocysteine methyltransferase: QNH23_12590, metE; methionine synthase / methylenetetrahydrofolate reductase (NADH): QNH23_17340.
- L-Selenomethionine <=> Methaneselenol. L-Selenomethionine + H2O <=> Methaneselenol + Ammonia + 2-Oxobutanoate (R04770, EC 4.4.1.11). Catalysed by methionine-gamma-lyase: megL.
- L-Selenomethionine <=> Selenomethionyl-tRNA(Met). ATP + L-Selenomethionine + tRNA(Met) <=> AMP + Diphosphate + Selenomethionyl-tRNA(Met) (R04773, EC 6.1.1.10). Catalysed by methionyl-tRNA synthetase: metG (QNH23_15865).
- L-Selenocysteine <=> L-Selenocystathionine. O-Succinyl-L-homoserine + L-Selenocysteine <=> L-Selenocystathionine + Succinate (R04946, EC 2.5.1.48). Catalysed by cystathionine gamma-synthase: QNH23_17335.
- 2',3'-Cyclic GMP <=> Guanosine 3'-phosphate. 2',3'-Cyclic GMP + H2O <=> Guanosine 3'-phosphate (R05135, EC 3.1.4.16). Catalysed by 2',3'-cyclic-nucleotide 2'-phosphodiesterase / 3'-nucleotidase: QNH23_17460; 2',3'-cyclic-nucleotide 2'-phosphodiesterase: QNH23_07695.
- Guanosine 3'-phosphate <=> Guanosine. Guanosine 3'-phosphate + H2O <=> Guanosine + Orthophosphate (R02148, EC 3.1.3.6). Catalysed by 2',3'-cyclic-nucleotide 2'-phosphodiesterase / 3'-nucleotidase: QNH23_17460.
- trans-3-Chloroacrylic acid <=> trans-3-Chloroallyl aldehyde. trans-3-Chloroallyl aldehyde + H2O <=> trans-3-Chloroacrylic acid + 2 H+ (R05237, EC 1.2.1.3). Catalysed by aldehyde dehydrogenase (NAD+): QNH23_07175, QNH23_07345, QNH23_12875, QNH23_13985, QNH23_14610.
- trans-3-Chloroallyl aldehyde <=> trans-3-Chloro-2-propene-1-ol. trans-3-Chloro-2-propene-1-ol + NAD+ <=> trans-3-Chloroallyl aldehyde + NADH + H+ (R05233, EC 1.1.1.1). Catalysed by S-(hydroxymethyl)glutathione dehydrogenase / alcohol dehydrogenase: QNH23_10750; alcohol dehydrogenase, propanol-preferring: adhP.
- cis-3-Chloroacrylic acid <=> cis-3-Chloroallyl aldehyde. cis-3-Chloroallyl aldehyde + H2O <=> cis-3-Chloroacrylic acid + 2 H+ (R05238, EC 1.2.1.3). Catalysed by aldehyde dehydrogenase (NAD+): QNH23_07175, QNH23_07345, QNH23_12875, QNH23_13985, QNH23_14610.
- cis-3-Chloroallyl aldehyde <=> cis-3-Chloro-2-propene-1-ol. cis-3-Chloro-2-propene-1-ol + NAD+ <=> cis-3-Chloroallyl aldehyde + NADH + H+ (R05234, EC 1.1.1.1). Catalysed by S-(hydroxymethyl)glutathione dehydrogenase / alcohol dehydrogenase: QNH23_10750; alcohol dehydrogenase, propanol-preferring: adhP.
- Chloroacetic acid <=> Chloroacetaldehyde. Chloroacetaldehyde + NAD+ + H2O <=> Chloroacetic acid + NADH + H+ (R05286, EC 1.2.1.3). Catalysed by aldehyde dehydrogenase (NAD+): QNH23_07175, QNH23_07345, QNH23_12875, QNH23_13985, QNH23_14610.
- Chloroacetic acid <=> Glycolate. Chloroacetic acid + H2O <=> Glycolate + Hydrochloric acid (R05287, EC 3.8.1.2). Catalysed by 2-haloacid dehalogenase: QNH23_12515.
- L-Allothreonine <=> Glycine. L-Allothreonine <=> Glycine + Acetaldehyde (R06171, EC 4.1.2.48). Catalysed by threonine aldolase: ltaE.
- (R,R)-Tartaric acid <=> 2-Hydroxy-3-oxosuccinate. (R,R)-Tartaric acid + NAD+ <=> 2-Hydroxy-3-oxosuccinate + NADH + H+ (R06180, EC 1.1.1.93). Catalysed by tartrate dehydrogenase/decarboxylase / D-malate dehydrogenase: QNH23_07170, QNH23_09155.
- (R)-Lipoate <=> Lipoyl-AMP. ATP + (R)-Lipoate <=> Diphosphate + Lipoyl-AMP (R07770, EC 6.3.1.20). Catalysed by lipoate---protein ligase: QNH23_09715.
- (S)-2-Aminobutanoate <=> 2-Oxobutanoate. (S)-2-Aminobutanoate + 2-Oxoglutarate <=> 2-Oxobutanoate + L-Glutamate (R10991, EC 2.6.1.42). Catalysed by branched-chain amino acid aminotransferase: QNH23_06880, ilvE.
- (R)-Lipoate <=> Enzyme N6-(lipoyl)lysine. ATP + (R)-Lipoate + [Lipoyl-carrier protein]-L-lysine <=> Protein N6-(lipoyl)lysine + AMP + Diphosphate (R11143, EC 6.3.1.20). Catalysed by lipoate---protein ligase: QNH23_09715.
- Acyl-[acyl-carrier protein] <=> Acyl phosphate. Acyl-[acyl-carrier protein] + Orthophosphate <=> Acyl phosphate + Acyl-carrier protein (R12240, EC 2.3.1.274). Catalysed by phosphate acyltransferase: plsX (QNH23_08205).
- (R)-Lipoate <=> Lipoylprotein. ATP + (R)-Lipoate + Glycine cleavage system H <=> Lipoylprotein + AMP + Diphosphate (R12433, EC 6.3.1.20). Catalysed by lipoate---protein ligase: QNH23_09715.
- Dihydrolipoate <=> Dihydrolipoyl-AMP. ATP + Dihydrolipoate <=> Dihydrolipoyl-AMP + Diphosphate (R12434). Catalysed by lipoate---protein ligase: QNH23_09715.
- Acyl-[acyl-carrier protein] + Malonyl-[acyl-carrier protein] <=> 3-Oxoacyl-[acyl-carrier protein] + CO2 + Acyl-carrier protein (R02768, EC 2.3.1.179). Catalysed by 3-oxoacyl-[acyl-carrier-protein] synthase II: fabF.

Other genes on the map
- atpB (QNH23_17875): F-type H+-transporting ATPase subunit a [K02108]
- atpF (QNH23_17885): F-type H+-transporting ATPase subunit b [K02109]
- atpE (QNH23_17880): F-type H+-transporting ATPase subunit c [K02110]
- atpA (QNH23_17895): F0F1 ATP synthase subunit alpha [K02111; EC 7.1.2.2, 7.2.2.1]
- atpD (QNH23_17905): F0F1 ATP synthase subunit beta [K02112; EC 7.1.2.2, 7.2.2.1]
- QNH23_17910: F0F1 ATP synthase subunit epsilon [K02114]
- ctaD (QNH23_08675): cytochrome c oxidase subunit I [K02274; EC 7.1.1.9]
- QNH23_16810: b(o/a)3-type cytochrome-c oxidase subunit 1 [K02274; EC 7.1.1.9]
- coxB (QNH23_08680): cytochrome c oxidase subunit II [K02275; EC 7.1.1.9]
- QNH23_16815: cytochrome c oxidase subunit II [K02275; EC 7.1.1.9]
- QNH23_08670: cytochrome c oxidase subunit 3 [K02276; EC 7.1.1.9]
- ctaF (QNH23_08665): cytochrome c oxidase subunit IVB [K02277; EC 7.1.1.9]
- nagB (QNH23_18010): glucosamine-6-phosphate deaminase [K02564; EC 3.5.99.6]
- QNH23_02445: transglycosylase domain-containing protein [K03693]
- QNH23_01560: NAD(P)/FAD-dependent oxidoreductase [K03885; EC 1.6.5.9]
- QNH23_05815: ubiquinol-cytochrome c reductase iron-sulfur subunit [K03886; EC 7.1.1.8]
- QNH23_05820: cytochrome b6 [K03887; EC 7.1.1.8]
- QNH23_05825: c-type cytochrome [K03888; EC 7.1.1.8]
- QNH23_05920: PBP1A family penicillin-binding protein [K05366; EC 2.4.99.28, 3.4.16.4]
- QNH23_11410: PBP1A family penicillin-binding protein [K05366; EC 2.4.99.28, 3.4.16.4]
- QNH23_05505: D-alanyl-D-alanine carboxypeptidase family protein [K07258; EC 3.4.16.4]
- QNH23_05565: D-alanyl-D-alanine carboxypeptidase family protein [K07258; EC 3.4.16.4]
- QNH23_15985: serine hydrolase [K07258; EC 3.4.16.4]
- QNH23_06600: M15 family metallopeptidase [K07260; EC 3.4.17.14]
- QNH23_10475: pyridoxal phosphate-dependent aminotransferase [K08969; EC 2.6.1.117]
- QNH23_09905: penicillin-binding protein 1A [K12555; EC 2.4.99.28, 3.4.16.4]
- QNH23_04035: penicillin-binding protein [K18149]
- QNH23_17150: C45 family autoproteolytic acyltransferase/hydrolase [K19200]
- QNH23_17670: PBP1A family penicillin-binding protein [K21464; EC 2.4.99.28, 3.4.16.4]
- QNH23_09610: fumarylacetoacetate hydrolase family protein [K29029; EC 5.3.2.2]

Modules complete in this genome
- Lysine biosynthesis, DAP dehydrogenase pathway, aspartate => lysine (M00526)
- Valine/isoleucine biosynthesis, pyruvate => valine / 2-oxobutanoate => isoleucine (M00019)
- Cysteine biosynthesis, serine => cysteine (M00021)
- Shikimate pathway, phosphoenolpyruvate + erythrose-4P => chorismate (M00022)
- GABA (gamma-Aminobutyrate) shunt (M00027)
- Tetrahydrofolate biosynthesis, GTP => THF (M00126)
- C10-C20 isoprenoid biosynthesis, bacteria (M00364)
- Ornithine biosynthesis, glutamate => ornithine (M00028)
- De novo purine biosynthesis, PRPP + glutamine => IMP (M00048)
- Adenine ribonucleotide biosynthesis, IMP => ADP,ATP (M00049)
- Guanine ribonucleotide biosynthesis, IMP => GDP,GTP (M00050)
- Pyrimidine ribonucleotide biosynthesis, UMP => UDP/UTP,CDP/CTP (M00052)
- Ectoine biosynthesis, aspartate => ectoine (M00033)
- Deoxyribonucleotide biosynthesis, ADP/GDP/CDP/UDP => dATP/dGTP/dCTP/dUTP (M00053)
- beta-Oxidation, acyl-CoA synthesis (M00086)
- C1-unit interconversion, prokaryotes (M00140)
- Histidine degradation, histidine => N-formiminoglutamate => glutamate (M00045)
- Citrate cycle, first carbon oxidation, oxaloacetate => 2-oxoglutarate (M00010)
- Citrate cycle, second carbon oxidation, 2-oxoglutarate => oxaloacetate (M00011)
- Glyoxylate cycle (M00012)
- Glycolysis, core module involving three-carbon compounds (M00002)
- Gluconeogenesis, oxaloacetate => fructose-6P (M00003)
- PRPP biosynthesis, ribose-5P => PRPP (M00005)
- NAD biosynthesis, aspartate => quinolinate => NAD (M00115)
- Menaquinone biosynthesis, chorismate (+ polyprenyl-PP) => menaquinol (M00116)
- Pentose phosphate pathway, non-oxidative phase, fructose-6P => ribose-5P (M00007)
- Citrate cycle (TCA cycle, Krebs cycle) (M00009)
- Proline biosynthesis, glutamate => proline (M00015)
- Methionine biosynthesis, aspartate => homoserine => methionine (M00017)
- Threonine biosynthesis, aspartate => homoserine => threonine (M00018)
- Coenzyme A biosynthesis, pantothenate => CoA (M00120)
- C5 isoprenoid biosynthesis, non-mevalonate pathway (M00096)
- Assimilatory sulfate reduction, sulfate => H2S (M00176)
- Cytochrome bc1 complex respiratory unit (M00151)
- Cytochrome c oxidase, prokaryotes (M00155)
- Betaine biosynthesis, choline => betaine (M00555)
- Glycine cleavage system (M00621)
- Cytochrome aa3-600 menaquinol oxidase (M00416)
- Isoleucine biosynthesis, threonine => 2-oxobutanoate => isoleucine (M00570)
- F-type ATPase, prokaryotes and chloroplasts (M00157)
- Phosphate acetyltransferase-acetate kinase pathway, acetyl-CoA => acetate (M00579)
- Leucine biosynthesis, 2-oxoisovalerate => 2-oxoisocaproate (M00432)
- Fatty acid biosynthesis, initiation (M00082)
- Fatty acid biosynthesis, elongation (M00083)
- Pyruvate oxidation, pyruvate => acetyl-CoA (M00307)
- Phosphatidylethanolamine (PE) biosynthesis, PA => PS => PE (M00093)
- Arginine biosynthesis, ornithine => arginine (M00844)
- Siroheme biosynthesis, glutamyl-tRNA => siroheme (M00846)
- Lipoic acid biosynthesis, animals and bacteria, octanoyl-ACP => dihydrolipoyl-H => dihydrolipoyl-E2 (M00883)
- Molybdenum cofactor biosynthesis, GTP => molybdenum cofactor (M00880)
- Proline degradation, proline => glutamate (M00970)
- Proline metabolism (M00972)
- Heme biosynthesis, bacteria, glutamyl-tRNA => coproporphyrin III => heme (M00926)
- UDP-GlcNAc biosynthesis, prokaryotes, Fru-6P => UDP-GlcNAc (M00909)
- UDP-MurNAc biosynthesis, Fru-6P => UDP-MurNAc (M00995)

Related pathways
- Glycolysis / Gluconeogenesis; Citrate cycle (TCA cycle); Pentose phosphate pathway; Pentose and glucuronate interconversions; Fructose and mannose metabolism; Galactose metabolism; Fatty acid biosynthesis; Fatty acid degradation; Steroid biosynthesis; Ubiquinone and other terpenoid-quinone biosynthesis; Oxidative phosphorylation; Arginine biosynthesis; Purine metabolism; Pyrimidine metabolism; Alanine, aspartate and glutamate metabolism; Glycine, serine and threonine metabolism; Monobactam biosynthesis; Cysteine and methionine metabolism; Valine, leucine and isoleucine degradation; Valine, leucine and isoleucine biosynthesis; Lysine biosynthesis; Lysine degradation; Penicillin and cephalosporin biosynthesis; Arginine and proline metabolism; Carbapenem biosynthesis; Histidine metabolism; Tyrosine metabolism; Phenylalanine metabolism; Benzoate degradation; Tryptophan metabolism; Phenylalanine, tyrosine and tryptophan biosynthesis; Novobiocin biosynthesis; beta-Alanine metabolism; Taurine and hypotaurine metabolism; Selenocompound metabolism; Cyanoamino acid metabolism; D-Amino acid metabolism; Glutathione metabolism; Starch and sucrose metabolism; Amino sugar and nucleotide sugar metabolism; O-Antigen nucleotide sugar biosynthesis; O-Antigen repeat unit biosynthesis; Exopolysaccharide biosynthesis; Peptidoglycan biosynthesis; Teichoic acid biosynthesis; Glycerolipid metabolism; Inositol phosphate metabolism; Glycerophospholipid metabolism; alpha-Linolenic acid metabolism; Pyruvate metabolism; Chloroalkane and chloroalkene degradation; Naphthalene degradation; Aminobenzoate degradation; Glyoxylate and dicarboxylate metabolism; Propanoate metabolism; Styrene degradation; Butanoate metabolism; C5-Branched dibasic acid metabolism; One carbon pool by folate; Methane metabolism; Carbon fixation by Calvin cycle; Other carbon fixation pathways; Thiamine metabolism; Riboflavin metabolism; Vitamin B6 metabolism; Nicotinate and nicotinamide metabolism; Pantothenate and CoA biosynthesis; Biotin metabolism; Lipoic acid metabolism; Folate biosynthesis; Porphyrin metabolism; Terpenoid backbone biosynthesis; Pinene, camphor and geraniol degradation; Sesquiterpenoid and triterpenoid biosynthesis; Nitrogen metabolism; Sulfur metabolism; Biosynthesis of various plant secondary metabolites
